methyl ketone biosynthesis (engineered) in an organism or community that the file does not name
Subsystem of GCA_900200035.1 (dienerlab/2026_strain_course), a genome-scale metabolic model of an organism or community that the file does not name. It holds 46 reactions and 5 genes.

- NAD + (S)-3-Hydroxybutyryl-CoA <-> H+ + NADH + Acetoacetyl-CoA in the cytosol. (S)-3-Hydroxybutanoyl-CoA:NAD+ oxidoreductase (EC 1.1.1.35), encoded by FZTC01000007_1_83 or FZTC01000019_1_105 or FZTC01000022_1_258. KEGG R01975; MetaNetX MNXR100541.
- 3-Hydroxypropanoyl-CoA <-> H2O + Acrylyl-CoA in the cytosol. 3-Hydroxypropionyl-CoA hydro-lyase (EC 4.2.1.17), encoded by FZTC01000007_1_83 or FZTC01000019_1_103 or FZTC01000019_1_104 or FZTC01000022_1_258. KEGG R03045; MetaNetX MNXR100691.
- 3-Hydroxyisovaleryl-CoA <-> H2O + H+ + Dimethylacryloyl-CoA in the cytosol. 3-Hydroxyisopentyl-CoA hydro-lyase (EC 4.2.1.17), encoded by FZTC01000007_1_83 or FZTC01000019_1_103 or FZTC01000019_1_104 or FZTC01000022_1_258. KEGG R04137; MetaNetX MNXR97882.
- (S)-3-Hydroxydodecanoyl-CoA <-> H2O + (2E)-Dodecenoyl-CoA in the cytosol. (S)-3-Hydroxydodecanoyl-CoA hydro-lyase (EC 4.2.1.17), encoded by FZTC01000007_1_83 or FZTC01000019_1_103 or FZTC01000019_1_104 or FZTC01000022_1_258. KEGG R04170; MetaNetX MNXR97890.
- 2-methyl-3-hydroxy-butyryl-CoA <-> H2O + Tiglyl-CoA in the cytosol. (2S,3S)-3-Hydroxy-2-methylbutanoyl-CoA hydro-liase (EC 4.2.1.17), encoded by FZTC01000007_1_83 or FZTC01000019_1_103 or FZTC01000019_1_104 or FZTC01000022_1_258. KEGG R04204; MetaNetX MNXR97894.
- H2O + H+ + Tiglyl-CoA <-> 3-Hydroxy-2-methyl-butyryl-CoA in the cytosol. Enoyl-CoA-hydratase-1 (EC 4.2.1.17), encoded by FZTC01000007_1_83 or FZTC01000019_1_103 or FZTC01000019_1_104 or FZTC01000022_1_258.
- H2O + Methacrylyl-CoA <-> (S)-3-Hydroxyisobutyryl-CoA in the cytosol. (S)-3-Hydroxyisobutyryl-CoA hydro-lyase (EC 4.2.1.17), encoded by FZTC01000007_1_83 or FZTC01000019_1_103 or FZTC01000019_1_104 or FZTC01000022_1_258. MetaNetX MNXR97885.
- NAD + (S)-3-Hydroxyhexadecanoyl-CoA <-> H+ + NADH + 3-Oxopalmitoyl-CoA in the cytosol. (S)-3-Hydroxyhexadecanoyl-CoA:NAD+ oxidoreductase (EC 1.1.1.35), encoded by FZTC01000007_1_83 or FZTC01000019_1_105 or FZTC01000022_1_258. KEGG R04737; MetaNetX MNXR100548.
- (S)-3-Hydroxyhexadecanoyl-CoA <-> H2O + (2E)-Hexadecenoyl-CoA in the cytosol. (S)-3-Hydroxyhexadecanoyl-CoA hydro-lyase (EC 4.2.1.17), encoded by FZTC01000007_1_83 or FZTC01000019_1_103 or FZTC01000019_1_104 or FZTC01000022_1_258. KEGG R04738; MetaNetX MNXR97892.
- NAD + (S)-3-Hydroxydodecanoyl-CoA <-> H+ + NADH + 3-Oxododecanoyl-CoA in the cytosol. (S)-3-Hydroxydodecanoyl-CoA:NAD+ oxidoreductase (EC 1.1.1.35), encoded by FZTC01000007_1_83 or FZTC01000019_1_105 or FZTC01000022_1_258. KEGG R04741; MetaNetX MNXR100546.
- NAD + (S)-Hydroxydecanoyl-CoA <-> H+ + NADH + 3-Oxodecanoyl-CoA in the cytosol. (S)-Hydroxydecanoyl-CoA:NAD+ oxidoreductase (EC 1.1.1.35), encoded by FZTC01000007_1_83 or FZTC01000019_1_105 or FZTC01000022_1_258. KEGG R04743; MetaNetX MNXR100545.
- (S)-Hydroxydecanoyl-CoA <-> H2O + (2E)-Decenoyl-CoA in the cytosol. (S)-Hydroxydecanoyl-CoA hydro-lyase (EC 4.2.1.17), encoded by FZTC01000007_1_83 or FZTC01000019_1_103 or FZTC01000019_1_104 or FZTC01000022_1_258. KEGG R04744; MetaNetX MNXR97889.
- NAD + (S)-Hydroxyoctanoyl-CoA <-> H+ + NADH + 3-Oxooctanoyl-CoA in the cytosol. (S)-Hydroxyoctanoyl-CoA:NAD+ oxidoreductase (EC 1.1.1.35), encoded by FZTC01000007_1_83 or FZTC01000019_1_105 or FZTC01000022_1_258. KEGG R04745; MetaNetX MNXR100544.
- (S)-Hydroxyoctanoyl-CoA <-> H2O + (2E)-Octenoyl-CoA in the cytosol. (S)-Hydroxyoctanoyl-CoA hydro-lyase (EC 4.2.1.17), encoded by FZTC01000007_1_83 or FZTC01000019_1_103 or FZTC01000019_1_104 or FZTC01000022_1_258. KEGG R04746; MetaNetX MNXR97888.
- NAD + (S)-Hydroxyhexanoyl-CoA <-> H+ + NADH + 3-Oxohexanoyl-CoA in the cytosol. (S)-Hydroxyhexanoyl-CoA:NAD+ oxidoreductase (EC 1.1.1.35), encoded by FZTC01000007_1_83 or FZTC01000019_1_105 or FZTC01000022_1_258. KEGG R04748; MetaNetX MNXR100543.
- (S)-Hydroxyhexanoyl-CoA <-> H2O + (2E)-Hexenoyl-CoA in the cytosol. (S)-Hydroxyhexanoyl-CoA hydro-lyase (EC 4.2.1.17), encoded by FZTC01000007_1_83 or FZTC01000019_1_103 or FZTC01000019_1_104 or FZTC01000022_1_258. KEGG R04749; MetaNetX MNXR97886.
- NAD + 3alpha,7alpha,24-Trihydroxy-5beta-cholestanoyl-CoA <-> H+ + NADH + 3alpha,7alpha-Dihydroxy-5beta-24-oxocholestanoyl-CoA in the cytosol. 3alpha,7alpha,24-trihydroxy-5beta-cholestanoyl-CoA:NAD+ oxidoreductase (EC 1.1.1.35), encoded by FZTC01000007_1_83 or FZTC01000019_1_105 or FZTC01000022_1_258. KEGG R04810; MetaNetX MNXR109134.
- NAD + 3alpha,7alpha,12alpha,24-Tetrahydroxy-5beta-cholestanoyl-CoA <-> H+ + NADH + 3alpha,7alpha,12alpha-Trihydroxy-5beta-24-oxocholestanoyl-CoA in the cytosol. 3alpha,7alpha,12alpha,24-tetrahydroxy-5beta-cholestanoyl-CoA:NAD+ oxidoreductase (EC 1.1.1.35), encoded by FZTC01000007_1_83 or FZTC01000019_1_105 or FZTC01000022_1_258. KEGG R04812; MetaNetX MNXR109136.
- NAD + (24R,25R)-3alpha,7alpha,12alpha,24-Tetrahydroxy-5beta-cholestan-26- oyl-CoA <-> H+ + NADH + 3alpha,7alpha,12alpha-Trihydroxy-5beta-24-oxocholestanoyl-CoA in the cytosol. 3alpha,7alpha,12alpha,24-tetrahydroxy-5beta-cholestanoyl-CoA:NAD+ oxidoreductase (EC 1.1.1.35), encoded by FZTC01000007_1_83 or FZTC01000019_1_105 or FZTC01000022_1_258.
- NAD + (Hydroxymethylphenyl)succinyl-CoA <-> H+ + NADH + Benzoylsuccinyl-CoA in the cytosol. (3S)-3-Hydroxyacyl-CoA:NAD+ oxidoreductase (EC 1.1.1.35), encoded by FZTC01000007_1_83 or FZTC01000019_1_105 or FZTC01000022_1_258. KEGG R05575; MetaNetX MNXR109693.
- H2O + cis-2-Methyl-5-isopropylhexa-2,5-dienoyl-CoA <-> 3-Hydroxy-2,6-dimethyl-5-methylene-heptanoyl-CoA in the cytosol. cis-2-Methyl-5-isopropylhexa-2,5-dienoyl-CoA hydro-lyase (EC 4.2.1.17), encoded by FZTC01000007_1_83 or FZTC01000019_1_103 or FZTC01000019_1_104 or FZTC01000022_1_258. KEGG R06411; MetaNetX MNXR110228.
- H2O + trans-2-Methyl-5-isopropylhexa-2,5-dienoyl-CoA <-> 3-Hydroxy-2,6-dimethyl-5-methylene-heptanoyl-CoA in the cytosol. trans-2-Methyl-5-isopropylhexa-2,5-dienoyl-CoA hydro-lyase (EC 4.2.1.17), encoded by FZTC01000007_1_83 or FZTC01000019_1_103 or FZTC01000019_1_104 or FZTC01000022_1_258. KEGG R06412; MetaNetX MNXR110229.
- H+ + NADH + 3-Oxoadipyl-CoA -> NAD + (3S)-3-Hydroxyadipyl-CoA in the cytosol. (S)-3-hydroxyacyl-CoA:NAD+ oxidoreductase (EC 1.1.1.35), encoded by FZTC01000007_1_83 or FZTC01000019_1_105 or FZTC01000022_1_258. KEGG R06941; MetaNetX MNXR100555.
- H2O + 5-Carboxy-2-pentenoyl-CoA <-> H+ + (3S)-3-Hydroxyadipyl-CoA in the cytosol. (3S)-3-hydroxyacyl-CoA hydro-lyase (EC 4.2.1.17), encoded by FZTC01000007_1_83 or FZTC01000019_1_103 or FZTC01000019_1_104 or FZTC01000022_1_258. MetaNetX MNXR110666.
- NAD + (S)-3-Hydroxyacyl-CoA <-> H+ + NADH + 3-Oxoacyl-CoA in the cytosol. (3S)-3-Hydroxyacyl-CoA:NAD+ oxidoreductase (EC 1.1.1.35), encoded by FZTC01000007_1_83 or FZTC01000019_1_105 or FZTC01000022_1_258. KEGG R01778; MetaNetX MNXR100551.
- (S)-3-Hydroxyacyl-CoA <-> H2O + trans-2-Enoyl-CoA in the cytosol. (3S)-3-Hydroxyacyl-CoA hydro-lyase (EC 4.2.1.17), encoded by FZTC01000007_1_83 or FZTC01000019_1_103 or FZTC01000019_1_104 or FZTC01000022_1_258. KEGG R02685; MetaNetX MNXR107667.
- (R)-3-Hydroxyacyl-CoA <-> H2O + cis-2,3-Dehydroacyl-CoA in the cytosol. (3R)-3-Hydroxyacyl-CoA hydro-lyase (EC 4.2.1.17), encoded by FZTC01000007_1_83 or FZTC01000019_1_103 or FZTC01000019_1_104 or FZTC01000022_1_258. KEGG R03224; MetaNetX MNXR108030.
- H+ + NADH + 3-Oxotetradecanoyl-CoA -> NAD + (S)-3-Hydroxytetradecanoyl-CoA in the cytosol. (S)-3-Hydroxytetradecanoyl-CoA:NAD+ oxidoreductase (EC 1.1.1.35), encoded by FZTC01000007_1_83 or FZTC01000019_1_105 or FZTC01000022_1_258. KEGG R04739; MetaNetX MNXR100547.
- (S)-3-Hydroxytetradecanoyl-CoA <-> H2O + (2E)-Tetradecenoyl-CoA in the cytosol. (S)-3-Hydroxytetradecanoyl-CoA hydro-lyase (EC 4.2.1.17), encoded by FZTC01000007_1_83 or FZTC01000019_1_103 or FZTC01000019_1_104 or FZTC01000022_1_258. KEGG R04740; MetaNetX MNXR97891.
- 3-Hydroxy-OPC8-CoA <-> H2O + trans-2-Enoyl-OPC8-CoA in the cytosol. rxn07679 (EC 4.2.1.17), encoded by FZTC01000007_1_83 or FZTC01000019_1_103 or FZTC01000019_1_104 or FZTC01000022_1_258. KEGG R07889; MetaNetX MNXR111472.
- NAD + 3-Hydroxy-OPC8-CoA <-> H+ + NADH + 3-Oxo-OPC8-CoA in the cytosol. rxn07680 (EC 1.1.1.35), encoded by FZTC01000007_1_83 or FZTC01000019_1_105 or FZTC01000022_1_258. KEGG R07890; MetaNetX MNXR111473.
- 3-Hydroxy-OPC6-CoA <-> H2O + trans-2-Enoyl-OPC6-CoA in the cytosol. rxn07683 (EC 4.2.1.17), encoded by FZTC01000007_1_83 or FZTC01000019_1_103 or FZTC01000019_1_104 or FZTC01000022_1_258. KEGG R07893; MetaNetX MNXR111476.
- NAD + 3-Hydroxy-OPC6-CoA <-> H+ + NADH + 3-Oxo-OPC6-CoA in the cytosol. rxn07684 (EC 1.1.1.35), encoded by FZTC01000007_1_83 or FZTC01000019_1_105 or FZTC01000022_1_258. KEGG R07894; MetaNetX MNXR111477.
- 3-Hydroxy-OPC4-CoA <-> H2O + trans-2-Enoyl-OPC4-CoA in the cytosol. rxn07687 (EC 4.2.1.17), encoded by FZTC01000007_1_83 or FZTC01000019_1_103 or FZTC01000019_1_104 or FZTC01000022_1_258. KEGG R07897; MetaNetX MNXR111480.
- NAD + 3-Hydroxy-OPC4-CoA <-> H+ + NADH + 3-Oxo-OPC4-CoA in the cytosol. rxn07688 (EC 1.1.1.35), encoded by FZTC01000007_1_83 or FZTC01000019_1_105 or FZTC01000022_1_258. KEGG R07898; MetaNetX MNXR111481.
- H2O + (2E)-5-Methylhexa-2,4-dienoyl-CoA <-> 3-Hydroxy-5-methylhex-4-enoyl-CoA in the cytosol. 3-hydroxy-5-methylhex-4-enoyl-CoA hydro-lyase (EC 4.2.1.17), encoded by FZTC01000007_1_83 or FZTC01000019_1_103 or FZTC01000019_1_104 or FZTC01000022_1_258. KEGG R08093; MetaNetX MNXR111672.
- NAD + 3-Hydroxy-5-methylhex-4-enoyl-CoA <-> H+ + NADH + 5-Methyl-3-oxo-4-hexenoyl-CoA in the cytosol. 3-hydroxy-5-methylhex-4-enoyl-CoA:NAD+ oxidoreductase (EC 1.1.1.35), encoded by FZTC01000007_1_83 or FZTC01000019_1_105 or FZTC01000022_1_258. KEGG R08094; MetaNetX MNXR111673.
- (S)-3-Hydroxyoctadecanoyl-CoA <-> H2O + (2E)-Octadecenoyl-CoA in the cytosol. 3-hydroxyacyl-CoA dehydratase (3-hydroxyoctadecanoyl-CoA) (EC 4.2.1.17), encoded by FZTC01000007_1_83 or FZTC01000019_1_103 or FZTC01000019_1_104 or FZTC01000022_1_258.
- NAD + (S)-3-Hydroxyoctadecanoyl-CoA -> H+ + NADH + 3-Oxostearoyl-CoA in the cytosol. 3-hydroxyacyl-CoA dehydrogenase (3-oxooctadecanoyl-CoA) (EC 1.1.1.35), encoded by FZTC01000007_1_83 or FZTC01000019_1_105 or FZTC01000022_1_258.
- H+ + O2 + strcoa -> H2O2 + (2E)-Octadecenoyl-CoA in the cytosol. acyl-CoA oxidase (octadecanoyl-CoA), peroxisomal (EC 1.3.3.6), no gene assigned.
- O2 + Palmitoyl-CoA -> H2O2 + (2E)-Hexadecenoyl-CoA in the cytosol. acyl-CoA oxidase (hexadecanoyl-CoA), peroxisomal (EC 1.3.3.6), no gene assigned.
- O2 + Myristoyl-CoA -> H2O2 + (2E)-Tetradecenoyl-CoA in the cytosol. acyl-CoA oxidase (EC 1.3.3.6), no gene assigned.
- O2 + Lauroyl-CoA -> H2O2 + (2E)-Dodecenoyl-CoA in the cytosol. acyl-CoA oxidase (dodecanoyl-CoA), peroxisomal (EC 1.3.3.6), no gene assigned.
- O2 + Decanoyl-CoA -> H2O2 + (2E)-Decenoyl-CoA in the cytosol. acyl-CoA oxidase (decanoyl-CoA), peroxisomal (EC 1.3.3.6), no gene assigned.
- H2O + H+ + Methacrylyl-CoA <-> 3-Hydroxyisobutyryl-CoA in the cytosol. Enoyl-CoA hydratase (EC 4.2.1.17), encoded by FZTC01000007_1_83 or FZTC01000019_1_103 or FZTC01000019_1_104 or FZTC01000022_1_258.
- NAD + (2R)-3-hydroxy-2-methylpropanoate <-> H+ + NADH + (2S)-2-methyl-3-oxopropanoate in the cytosol. 3-Hydroxy-2-methylpropanoate:NAD+ oxidoreductase (EC 1.1.1.35), encoded by FZTC01000007_1_83 or FZTC01000019_1_105 or FZTC01000022_1_258.